AGORA2 Haemophilus influenzae F3031: Transport, periplasmatic (part 2 of 2)
Organism: Haemophilus influenzae F3031
257 reactions.
Reactions are grouped by the subsystem they have in other AGORA2 strains.

reaction | equation | compartment | EC | gene rule | PMID
GLYtex: Glycine diffusion extracellular to periplasm | Glycine [extracellular] ⇌ Glycine [periplasm] | several | - | - | -
H2Otex: Water diffusion extracellular to periplasm | Water [extracellular] ⇌ Water [periplasm] | several | - | - | -
H2Otpp: H2O Transport via Diffusion, periplasmatic | Water [periplasm] ⇌ Water [cytoplasm] | several | - | - | -
H2Stex: Hydrogen sulfide diffusion extracellular to periplasm | Hydrogen sulfide [extracellular] ⇌ Hydrogen sulfide [periplasm] | several | - | - | -
HDCAtex: Hexadecanoate (n-C16:0) diffusion extracellular to periplasm | Hexadecanoate (n-C16:0) [extracellular] ⇌ Hexadecanoate (n-C16:0) [periplasm] | several | - | - | -
HDCAt2pp: Hexadecanoate transport via proton symport, periplasmatic | proton [periplasm] + Hexadecanoate (n-C16:0) [periplasm] → proton [cytoplasm] + Hexadecanoate (n-C16:0) [cytoplasm] | several | - | - | -
HIS_Ltex: L-histidine diffusion extracellular to periplasm | L-histidine [extracellular] ⇌ L-histidine [periplasm] | several | - | - | -
HISt2rpp: L-histidine reversible transport via proton symport, periplasmatic | proton [periplasm] + L-histidine [periplasm] ⇌ proton [cytoplasm] + L-histidine [cytoplasm] | several | - | - | -
HXANtex: Hypoxanthine diffusion extracellular to periplasm | Hypoxanthine [extracellular] ⇌ Hypoxanthine [periplasm] | several | - | - | -
Htex: proton diffusion extracellular to periplasm | proton [extracellular] ⇌ proton [periplasm] | several | - | - | -
ILE_Ltex: L-isoleucine diffusion extracellular to periplasm | L-isoleucine [extracellular] ⇌ L-isoleucine [periplasm] | several | - | - | -
ILEt2rpp: L-isoleucine reversible transport via proton symport, periplasmatic | proton [periplasm] + L-isoleucine [periplasm] ⇌ proton [cytoplasm] + L-isoleucine [cytoplasm] | several | - | - | -
ILEt4pp: Transport of L-Isoleucine  via Sodium Symport, periplasmatic | L-isoleucine [periplasm] + Sodium [periplasm] → L-isoleucine [cytoplasm] + Sodium [cytoplasm] | several | - | - | -
INStex: Inosine diffusion extracellular to periplasm | Inosine [extracellular] ⇌ Inosine [periplasm] | several | - | - | -
INSt2ipp: inosine transport in via proton symport, irreversible, periplasmatic | proton [periplasm] + Inosine [periplasm] → proton [cytoplasm] + Inosine [cytoplasm] | several | - | - | -
Ktex: potassium diffusion extracellular to periplasm | potassium [extracellular] ⇌ potassium [periplasm] | several | - | - | -
Kt1rpp: potassium transport via uniport reversible (facilitated diffusion), periplasmatic | potassium [periplasm] ⇌ potassium [cytoplasm] | several | - | - | -
Kt3pp: potassium proton antiporter irreversible, periplasmatic | proton [periplasm] + potassium [cytoplasm] → proton [cytoplasm] + potassium [periplasm] | several | - | - | -
LAC_Dtex: D-lactate diffusion extracellular to periplasm | D-lactate [extracellular] ⇌ D-lactate [periplasm] | several | - | - | -
D_LACt2pp: D-Lactate Transport via Proton Symport, periplasmatic | proton [periplasm] + D-lactate [periplasm] ⇌ proton [cytoplasm] + D-lactate [cytoplasm] | several | - | - | -
LAC_Ltex: L-lactate diffusion extracellular to periplasm | L-lactate [extracellular] ⇌ L-lactate [periplasm] | several | - | - | -
L_LACt2rpp: L-Lactate Reversible Transport via Proton Symport, periplasmatic | proton [periplasm] + L-lactate [periplasm] ⇌ proton [cytoplasm] + L-lactate [cytoplasm] | several | - | - | -
LEU_Ltex: L-leucine diffusion extracellular to periplasm | L-leucine [extracellular] ⇌ L-leucine [periplasm] | several | - | - | -
LEUt2rpp: L-leucine reversible transport via proton symport, periplasmatic | proton [periplasm] + L-leucine [periplasm] ⇌ proton [cytoplasm] + L-leucine [cytoplasm] | several | - | - | -
LEUt4pp: Transport of L-Leucine via Sodium Symport, periplasmatic | L-leucine [periplasm] + Sodium [periplasm] → L-leucine [cytoplasm] + Sodium [cytoplasm] | several | - | - | -
MALTtex: Maltose diffusion extracellular to periplasm | Maltose [extracellular] ⇌ Maltose [periplasm] | several | - | - | -
MALTptspp: maltose transport via PEP:Pyr PTS, periplasmatic | Maltose [periplasm] + Phosphoenolpyruvate [cytoplasm] → Maltose 6-phosphate [cytoplasm] + Pyruvate [cytoplasm] | several | - | - | -
MAL_Ltex: (S)-malate(2-) diffusion extracellular to periplasm | L-malate [extracellular] ⇌ L-malate [periplasm] | several | - | - | -
MALt2rpp: L-malate reversible transport via proton symport, periplasmatic | proton [periplasm] + L-malate [periplasm] ⇌ proton [cytoplasm] + L-malate [cytoplasm] | several | - | - | -
MANtex: D-Mannose diffusion extracellular to periplasm | D-Mannose [extracellular] ⇌ D-Mannose [periplasm] | several | - | - | -
MANabcpp: mannose transport via ABC transporter, periplasmatic | ATP [cytoplasm] + Water [cytoplasm] + D-Mannose [periplasm] → ADP [cytoplasm] + proton [cytoplasm] + D-Mannose [cytoplasm] + hydrogenphosphate [cytoplasm] | several | - | - | -
MANptspp: D-mannose transport via PEP:Pyr PTS, periplasmatic | D-Mannose [periplasm] + Phosphoenolpyruvate [cytoplasm] → D-Mannose 6-phosphate [cytoplasm] + Pyruvate [cytoplasm] | several | - | - | -
MEOHtex: methanol diffusion extracellular to periplasm | methanol [extracellular] ⇌ methanol [periplasm] | several | - | - | -
MEOHt2pp: Methanol Diffusion, periplasmatic | methanol [periplasm] ⇌ methanol [cytoplasm] | several | - | - | -
METALAtex: L-methionyl-L-alanine diffusion extracellular to periplasm | L-methionyl-L-alanine [extracellular] ⇌ L-methionyl-L-alanine [periplasm] | several | - | - | -
METALAabcpp: L-methionyl-L-alanine transport via ABC system, periplasmatic | ATP [cytoplasm] + Water [cytoplasm] + L-methionyl-L-alanine [periplasm] → ADP [cytoplasm] + proton [cytoplasm] + L-methionyl-L-alanine [cytoplasm] + hydrogenphosphate [cytoplasm] | several | - | - | -
METSOX_R_Ltex: L-methionine-R-sulfoxide diffusion extracellular to periplasm | L-methionine-R-sulfoxide [extracellular] ⇌ L-methionine-R-sulfoxide [periplasm] | several | - | - | -
METSOX2abcpp: L-methionine R-oxide transport via ABC system, periplasmatic | ATP [cytoplasm] + Water [cytoplasm] + L-methionine-R-sulfoxide [periplasm] → ADP [cytoplasm] + proton [cytoplasm] + L-methionine-R-sulfoxide [cytoplasm] + hydrogenphosphate [cytoplasm] | several | - | - | -
METSOX_S_Ltex: L-Methionine Sulfoxide diffusion extracellular to periplasm | L-Methionine Sulfoxide [extracellular] ⇌ L-Methionine Sulfoxide [periplasm] | several | - | - | -
METSOX1abcpp: L-methionine S-oxide transport via ABC system, periplasmatic | ATP [cytoplasm] + Water [cytoplasm] + L-Methionine Sulfoxide [periplasm] → ADP [cytoplasm] + proton [cytoplasm] + L-Methionine Sulfoxide [cytoplasm] + hydrogenphosphate [cytoplasm] | several | - | - | -
MET_Dtex: D-Methionine diffusion extracellular to periplasm | D-Methionine [extracellular] ⇌ D-Methionine [periplasm] | several | - | - | -
METDabcpp: D-methionine transport via ABC system, periplasmatic | ATP [cytoplasm] + Water [cytoplasm] + D-Methionine [periplasm] → ADP [cytoplasm] + proton [cytoplasm] + D-Methionine [cytoplasm] + hydrogenphosphate [cytoplasm] | several | - | - | -
MET_Ltex: L-methionine diffusion extracellular to periplasm | L-methionine [extracellular] ⇌ L-methionine [periplasm] | several | - | - | -
METabcpp: L-methionine transport via ABC system, periplasmatic | ATP [cytoplasm] + Water [cytoplasm] + L-methionine [periplasm] → ADP [cytoplasm] + proton [cytoplasm] + L-methionine [cytoplasm] + hydrogenphosphate [cytoplasm] | several | - | - | -
MG2tex: magnesium diffusion extracellular to periplasm | magnesium [extracellular] ⇌ magnesium [periplasm] | several | - | - | -
MG2abcpp: magnesium transport via ABC system, periplasmatic | ATP [cytoplasm] + Water [cytoplasm] + magnesium [periplasm] → ADP [cytoplasm] + proton [cytoplasm] + magnesium [cytoplasm] + hydrogenphosphate [cytoplasm] | several | - | - | -
MGt5pp: magnesium transport in/out via permease (no H+), periplasmatic | magnesium [cytoplasm] ⇌ magnesium [periplasm] | several | - | - | -
MK8tpp: Menaquinone Secretion/ Uptake (Menaquinone 8), periplasmatic | Menaquinone 8 [cytoplasm] ⇌ Menaquinone 8 [periplasm] | several | - | - | -
MQN8tex: Menaquinone 8 diffusion extracellular to periplasm | Menaquinone 8 [extracellular] ⇌ Menaquinone 8 [periplasm] | several | - | - | -
MN2tex: Mn2+ diffusion extracellular to periplasm | Mn2+ [extracellular] ⇌ Mn2+ [periplasm] | several | - | - | -
MNabcpp: manganese transport via ABC system, periplasmatic | ATP [cytoplasm] + Water [cytoplasm] + Mn2+ [periplasm] → ADP [cytoplasm] + proton [cytoplasm] + Mn2+ [cytoplasm] + hydrogenphosphate [cytoplasm] | several | - | - | -
MNLtex: D-Mannitol diffusion extracellular to periplasm | D-Mannitol [extracellular] ⇌ D-Mannitol [periplasm] | several | - | - | -
MNLptspp: mannitol transport via PEP:Pyr PTS, periplasmatic | D-Mannitol [periplasm] + Phosphoenolpyruvate [cytoplasm] → D-Mannitol 1-phosphate [cytoplasm] + Pyruvate [cytoplasm] | several | - | - | -
NA1tex: Sodium diffusion extracellular to periplasm | Sodium [extracellular] ⇌ Sodium [periplasm] | several | - | - | -
NACt2rpp: Nicotinic acid transport by proton symport reversible, periplasmatic | proton [cytoplasm] + Nicotinate [cytoplasm] ⇌ proton [periplasm] + Nicotinate [periplasm] | several | - | - | -
NACtex: Nicotinate diffusion extracellular to periplasm | Nicotinate [extracellular] ⇌ Nicotinate [periplasm] | several | - | - | -
NAt3_1pp: Sodium Proton Antiporter (H:Na Is 1:1), periplasmatic | proton [periplasm] + Sodium [cytoplasm] ⇌ proton [cytoplasm] + Sodium [periplasm] | several | - | - | -
NCAMt2rpp: Nicotinamide transport by proton symport reversible, periplasmatic | proton [cytoplasm] + Nicotinamide [cytoplasm] ⇌ proton [periplasm] + Nicotinamide [periplasm] | several | - | - | -
NCAMtex: Nicotinamide diffusion extracellular to periplasm | Nicotinamide [extracellular] ⇌ Nicotinamide [periplasm] | several | - | - | -
NCHLPHNCLtex: Nitrosochloramphenicol diffusion extracellular to periplasm | Nitrosochloramphenicol [extracellular] ⇌ Nitrosochloramphenicol [periplasm] | several | - | - | -
tNCAPpp: Nitrosochloramphenicol transport, reversible, hypothetical reaction, periplasmatic | Nitrosochloramphenicol [periplasm] ⇌ Nitrosochloramphenicol [cytoplasm] | several | - | - | -
NH4tbpp: Transport of Ammonium ion, periplasmatic | Ammonium [periplasm] ⇌ Ammonium [cytoplasm] | several | - | - | -
NH4tex: Ammonium diffusion extracellular to periplasm | Ammonium [extracellular] ⇌ Ammonium [periplasm] | several | - | - | -
NMNtex: NMN diffusion extracellular to periplasm | NMN [extracellular] ⇌ NMN [periplasm] | several | - | - | -
NMNPpp: NMN permease, periplasmatic | NMN [periplasm] → NMN [cytoplasm] | several | - | - | -
NO2tex: Nitrite diffusion extracellular to periplasm | Nitrite [extracellular] ⇌ Nitrite [periplasm] | several | - | - | -
NO3tex: Nitrate diffusion extracellular to periplasm | Nitrate [extracellular] ⇌ Nitrate [periplasm] | several | - | - | -
NZPtex: Nitrazepam, Benzalin, Neozepam diffusion extracellular to periplasm | Nitrazepam, Benzalin, Neozepam [extracellular] ⇌ Nitrazepam, Benzalin, Neozepam [periplasm] | several | - | - | -
tNZPpp: Nitrazepam transport, reversible, hypothetical reaction, periplasmatic | Nitrazepam, Benzalin, Neozepam [periplasm] ⇌ Nitrazepam, Benzalin, Neozepam [cytoplasm] | several | - | - | -
O2t5ipp: O2 transport in via diffusion, periplasmatic | O2 [periplasm] → O2 [cytoplasm] | several | - | - | -
O2tex: O2 diffusion extracellular to periplasm | O2 [extracellular] ⇌ O2 [periplasm] | several | - | - | -
OCDCAtex: octadecanoate (n-C18:0) diffusion extracellular to periplasm | octadecanoate (n-C18:0) [extracellular] ⇌ octadecanoate (n-C18:0) [periplasm] | several | - | - | -
OCDCAt2pp: Octadecanoate transport via proton symport, periplasmatic | proton [periplasm] + octadecanoate (n-C18:0) [periplasm] → proton [cytoplasm] + octadecanoate (n-C18:0) [cytoplasm] | several | - | - | -
PHEMEtex: Protoheme diffusion extracellular to periplasm | Protoheme [extracellular] ⇌ Protoheme [periplasm] | several | - | - | -
HEMEtipp: Heme transport via ABC system, periplasmatic | ATP [cytoplasm] + Water [cytoplasm] + Protoheme [periplasm] → ADP [cytoplasm] + proton [cytoplasm] + Protoheme [cytoplasm] + hydrogenphosphate [cytoplasm] | several | - | - | -
PIMEtex: Pimelate diffusion extracellular to periplasm | Pimelate [extracellular] ⇌ Pimelate [periplasm] | several | - | - | -
PIMEtrpp: pimelate transport via diffusion, reversible, periplasmatic | Pimelate [periplasm] ⇌ Pimelate [cytoplasm] | several | - | - | -
PIabcpp: phosphate transport via ABC system, periplasmatic | ATP [cytoplasm] + Water [cytoplasm] + hydrogenphosphate [periplasm] → ADP [cytoplasm] + proton [cytoplasm] + 2 hydrogenphosphate [cytoplasm] | several | - | - | -
PIt6bpp: Transport of Orthophosphate, periplasmatic | proton [periplasm] + hydrogenphosphate [periplasm] ⇌ proton [cytoplasm] + hydrogenphosphate [cytoplasm] | several | - | - | -
PItex: hydrogenphosphate diffusion extracellular to periplasm | hydrogenphosphate [extracellular] ⇌ hydrogenphosphate [periplasm] | several | - | - | -
PNTO_Rtex: (R)-Pantothenate diffusion extracellular to periplasm | (R)-Pantothenate [extracellular] ⇌ (R)-Pantothenate [periplasm] | several | - | - | -
PNTOt4pp: Pantothenate sodium symporter, periplasmatic | Sodium [periplasm] + (R)-Pantothenate [periplasm] → Sodium [cytoplasm] + (R)-Pantothenate [cytoplasm] | several | - | - | -
PPIt2epp: Diphosphate export via proton symport, periplasmatic | proton [cytoplasm] + Diphosphate [cytoplasm] → proton [periplasm] + Diphosphate [periplasm] | several | - | - | -
PPItex: Diphosphate diffusion extracellular to periplasm | Diphosphate [extracellular] ⇌ Diphosphate [periplasm] | several | - | - | -
PPPNtex: Phenylpropanoate diffusion extracellular to periplasm | Phenylpropanoate [extracellular] ⇌ Phenylpropanoate [periplasm] | several | - | - | -
PPPNt2rpp: 3-phenylpropionate transport via proton symport, reversible, periplasmatic | proton [periplasm] + Phenylpropanoate [periplasm] ⇌ proton [cytoplasm] + Phenylpropanoate [cytoplasm] | several | - | - | -
PRO_Ltex: L-proline diffusion extracellular to periplasm | L-proline [extracellular] ⇌ L-proline [periplasm] | several | - | - | -
PROt4rpp: proline transporter, periplasmatic | Sodium [periplasm] + L-proline [periplasm] ⇌ Sodium [cytoplasm] + L-proline [cytoplasm] | several | - | - | -
PTRCtex: Putrescine diffusion extracellular to periplasm | Putrescine [extracellular] ⇌ Putrescine [periplasm] | several | - | - | -
PTRCabcpp: Putrescine-ABC transport, periplasmatic | ATP [cytoplasm] + Water [cytoplasm] + Putrescine [periplasm] → ADP [cytoplasm] + proton [cytoplasm] + hydrogenphosphate [cytoplasm] + Putrescine [cytoplasm] | several | 3.6.3.31 | - | -
PYRtex: pyruvate diffusion extracellular to periplasm | Pyruvate [extracellular] ⇌ Pyruvate [periplasm] | several | - | - | -
RIBFLVtex: Riboflavin diffusion extracellular to periplasm | Riboflavin [extracellular] ⇌ Riboflavin [periplasm] | several | - | - | -
RIBFLVt2rpp: riboflavin transport in via proton symport reversible, periplasmatic | proton [periplasm] + Riboflavin [periplasm] ⇌ proton [cytoplasm] + Riboflavin [cytoplasm] | several | - | - | -
RIB_Dtex: D-ribose diffusion extracellular to periplasm | D-ribose [extracellular] ⇌ D-ribose [periplasm] | several | - | - | -
RIBabcpp: D-ribose transport via ABC system, periplasmatic | ATP [cytoplasm] + Water [cytoplasm] + D-ribose [periplasm] → ADP [cytoplasm] + proton [cytoplasm] + hydrogenphosphate [cytoplasm] + D-ribose [cytoplasm] | several | 3.6.3.17 | - | -
RIBABCtepp: D-ribose transport out via ABC system, periplasmatic | ATP [cytoplasm] + Water [cytoplasm] + D-ribose [cytoplasm] → ADP [cytoplasm] + proton [cytoplasm] + hydrogenphosphate [cytoplasm] + D-ribose [periplasm] | several | - | - | -
SALCNtex: Salicin diffusion extracellular to periplasm | Salicin [extracellular] ⇌ Salicin [periplasm] | several | - | - | -
SALCptspp: salicin transport via PEP:Pyr PTS, periplasmatic | Phosphoenolpyruvate [cytoplasm] + Salicin [periplasm] → Pyruvate [cytoplasm] + Salicin 6-phosphate [cytoplasm] | several | - | - | -
SBT_Dtex: D-glucitol diffusion extracellular to periplasm | D-glucitol [extracellular] ⇌ D-glucitol [periplasm] | several | - | - | -
SBTptspp: D sorbitol transport via PEPPyr PTS, periplasmatic | Phosphoenolpyruvate [cytoplasm] + D-glucitol [periplasm] → Pyruvate [cytoplasm] + D-Sorbitol 6-phosphate [cytoplasm] | several | - | - | -
SER_Ltex: L-serine diffusion extracellular to periplasm | L-serine [extracellular] ⇌ L-serine [periplasm] | several | - | - | -
r2471pp: Major Facilitator (Mfs) Tcdb:2.A.18.8.1, periplasmatic | proton [periplasm] + L-serine [periplasm] → proton [cytoplasm] + L-serine [cytoplasm] | several | - | - | -
r2526pp: Major Facilitator (Mfs) Tcdb:2.A.1.44.1, periplasmatic | L-serine [periplasm] ⇌ L-serine [cytoplasm] | several | - | - | -
SO4tex: sulfate diffusion extracellular to periplasm | sulfate [extracellular] ⇌ sulfate [periplasm] | several | - | - | -
SO4t2pp: sulfate transport in via proton symport, periplasmatic | proton [periplasm] + sulfate [periplasm] ⇌ proton [cytoplasm] + sulfate [cytoplasm] | several | - | - | -
SULabcpp: sulfate transport via ABC system, periplasmatic | ATP [cytoplasm] + Water [cytoplasm] + sulfate [periplasm] → ADP [cytoplasm] + proton [cytoplasm] + hydrogenphosphate [cytoplasm] + sulfate [cytoplasm] | several | 3.6.3.25 | - | -
SPMDtex: Spermidine diffusion extracellular to periplasm | Spermidine [extracellular] ⇌ Spermidine [periplasm] | several | - | - | -
SPMDabcpp: spermidine transport via ABC system, periplasmatic | ATP [cytoplasm] + Water [cytoplasm] + Spermidine [periplasm] → ADP [cytoplasm] + proton [cytoplasm] + hydrogenphosphate [cytoplasm] + Spermidine [cytoplasm] | several | 3.6.3.31 | - | -
SUCCtex: Succinate diffusion extracellular to periplasm | Succinate [extracellular] ⇌ Succinate [periplasm] | several | - | - | -
SUCCt2rpp: succinate transport via proton symport, periplasmatic | proton [periplasm] + Succinate [periplasm] ⇌ proton [cytoplasm] + Succinate [cytoplasm] | several | - | - | -
SUCRtex: Sucrose diffusion extracellular to periplasm | Sucrose [extracellular] ⇌ Sucrose [periplasm] | several | - | - | -
SUCptspp: sucrose transport via PEP:Pyr PTS, periplasmatic | Phosphoenolpyruvate [cytoplasm] + Sucrose [periplasm] → Pyruvate [cytoplasm] + Sucrose 6-phosphate [cytoplasm] | several | - | - | -
THMtex: Thiamin diffusion extracellular to periplasm | Thiamin [extracellular] ⇌ Thiamin [periplasm] | several | - | - | -
THMabcpp: thiamine transport via ABC system, periplasmatic | ATP [cytoplasm] + Water [cytoplasm] + Thiamin [periplasm] → ADP [cytoplasm] + proton [cytoplasm] + hydrogenphosphate [cytoplasm] + Thiamin [cytoplasm] | several | - | - | -
TREtex: Trehalose diffusion extracellular to periplasm | Trehalose [extracellular] ⇌ Trehalose [periplasm] | several | - | - | -
TREptspp: trehalose transport via PEP:Pyr PTS, periplasmatic | Phosphoenolpyruvate [cytoplasm] + Trehalose [periplasm] → Pyruvate [cytoplasm] + alpha,alpha-Trehalose 6-phosphate [cytoplasm] | several | 2.7.1.69 | - | -
TRP_Ltex: L-tryptophan diffusion extracellular to periplasm | L-tryptophan [extracellular] ⇌ L-tryptophan [periplasm] | several | - | - | -
TTDCAtex: tetradecanoate (n-C14:0) diffusion extracellular to periplasm | tetradecanoate (n-C14:0) [extracellular] ⇌ tetradecanoate (n-C14:0) [periplasm] | several | - | - | -
TTDCAt2pp: Tetradecanoate transport via proton symport, periplasmatic | proton [periplasm] + tetradecanoate (n-C14:0) [periplasm] → proton [cytoplasm] + tetradecanoate (n-C14:0) [cytoplasm] | several | - | - | -
TYR_Ltex: L-tyrosine diffusion extracellular to periplasm | L-tyrosine [extracellular] ⇌ L-tyrosine [periplasm] | several | - | - | -
TYRt2rpp: L-tyrosine reversible transport via proton symport, periplasmatic | proton [periplasm] + L-tyrosine [periplasm] ⇌ proton [cytoplasm] + L-tyrosine [cytoplasm] | several | - | - | -
URAtex: uracil diffusion extracellular to periplasm | uracil [extracellular] ⇌ uracil [periplasm] | several | - | - | -
URAt2pp: uracil transport in via proton symport, periplasmatic | proton [periplasm] + uracil [periplasm] → proton [cytoplasm] + uracil [cytoplasm] | several | - | - | -
UREAtex: Urea diffusion extracellular to periplasm | Urea [extracellular] ⇌ Urea [periplasm] | several | - | - | -
VAL_Ltex: L-valine diffusion extracellular to periplasm | L-valine [extracellular] ⇌ L-valine [periplasm] | several | - | - | -
VALt2rpp: L-valine reversible transport via proton symport, periplasmatic | proton [periplasm] + L-valine [periplasm] ⇌ proton [cytoplasm] + L-valine [cytoplasm] | several | - | - | -
VALt4pp: L-Valine Transport in via Sodium Symport, periplasmatic | Sodium [periplasm] + L-valine [periplasm] → Sodium [cytoplasm] + L-valine [cytoplasm] | several | - | - | -
XANtex: Xanthine diffusion extracellular to periplasm | Xanthine [extracellular] ⇌ Xanthine [periplasm] | several | - | - | -
XANt2pp: xanthine transport in via proton symport, periplasmatic | proton [periplasm] + Xanthine [periplasm] → proton [cytoplasm] + Xanthine [cytoplasm] | several | - | - | -
XYL_Dtex: aldehydo-D-xylose diffusion extracellular to periplasm | aldehydo-D-xylose [extracellular] ⇌ aldehydo-D-xylose [periplasm] | several | - | - | -
XYLabcpp: D-xylose transport via ABC system, periplasmatic | ATP [cytoplasm] + Water [cytoplasm] + aldehydo-D-xylose [periplasm] → ADP [cytoplasm] + proton [cytoplasm] + hydrogenphosphate [cytoplasm] + aldehydo-D-xylose [cytoplasm] | several | - | - | -
ZN2tex: Zinc diffusion extracellular to periplasm | Zinc [extracellular] ⇌ Zinc [periplasm] | several | - | - | -
ZNabcpp: zinc transport via ABC system, periplasmatic | ATP [cytoplasm] + Water [cytoplasm] + Zinc [periplasm] → ADP [cytoplasm] + proton [cytoplasm] + hydrogenphosphate [cytoplasm] + Zinc [cytoplasm] | several | 3.6.3.5 | - | -